One subsystem of AGORA 1.03 Bacteroides cellulosilyticus DSM 14838, a genome-scale metabolic model of Bacteroides cellulosilyticus DSM 14838: 17 reactions and 9 genes.

reaction | equation | compartment | EC | gene rule | PMID
8-amino-7-oxononanoate synthase | L-alanine + H+ + Pimeloyl-CoA <=> 8-Amino-7-oxononanoate + CO2 + CoA | cytosol | 2.3.1.47 | 537012.5.peg.307 or 537012.5.peg.4347 | -
adenosylmethionine-8-amino-7-oxononanoate transaminase | 8-Amino-7-oxononanoate + S-Adenosyl-L-methionine <=> S-Adenosyl-4-methylthio-2-oxobutanoate + 7,8-Diaminononanoate | cytosol | 2.6.1.62 | 537012.5.peg.306 | -
dethiobiotin synthase | ATP + CO2 + 7,8-Diaminononanoate => ADP + Dethiobiotin + 3 H+ + phosphate | cytosol | 6.3.3.3 | 537012.5.peg.240 | -
Biotin synthase | S-Adenosyl-L-methionine + Dethiobiotin + Sulfur => Biotin + 5-Deoxyadenosine + H+ + L-methionine | cytosol | 2.8.1.6 | 537012.5.peg.306 | -
8-amino-7-oxononanoate synthase (pimeloyl-ACP) | L-alanine + H+ + Pimeloyl-ACP <=> 8-Amino-7-oxononanoate + acyl carrier protein + CO2 | cytosol | 2.3.1.47 | 537012.5.peg.307 or 537012.5.peg.4347 | -
biotin-[acetyl-CoA-carboxylase] ligase, irreversible | Biotinyl-5-AMP + Diphosphate => ATP + Biotin + H+ | cytosol | - | 537012.5.peg.2575 | -
biotin-carboxyl-carrier-protein:carbon-dioxide ligase (ADP-forming) | Holocarboxylase (biotin covalent bound to Lys residue of apoC) + ATP + Bicarbonate => ADP + Carboxybiotin-carboxyl-carrier protein + H+ + phosphate | cytosol | - | 537012.5.peg.2575 and 537012.5.peg.402 and 537012.5.peg.403 | -
Malonyl-CoA methyltransferase BioC | S-Adenosyl-L-methionine + Malonyl-CoA => S-Adenosyl-L-homocysteine + Malonyl-CoA methyl ester | cytosol | - | - | -
Malonyl-CoA condensation catalyzed by FabH | H+ + Malonyl-[acyl-carrier protein] + Malonyl-CoA methyl ester => 3-ketoglutaryl-ACP methyl ester + CO2 + CoA | cytosol | - | 537012.5.peg.309 | -
3-ketoacyl-ACP-reductase (FabG) | 3-ketoglutaryl-ACP methyl ester + H+ + NADPH => 3-hydroxyglutaryl-ACP methyl ester + NADP+ | cytosol | - | 537012.5.peg.309 | -
3-hydroxyacyl-ACP-dehydratase (FabZ) | 3-hydroxyglutaryl-ACP methyl ester => Enoylglutaryl-ACP methyl ester + H2O | cytosol | - | 537012.5.peg.309 | -
Enoyl-ACP-reductase (FabI) | Enoylglutaryl-ACP methyl ester + H+ + NADPH => Glutaryl-ACP methyl ester + NADP+ | cytosol | - | 537012.5.peg.309 | -
Glutaryl-ACP condensation catalyzed by FabB or FabF | Glutaryl-ACP methyl ester + H+ + Malonyl-[acyl-carrier protein] => 3-ketopimeloyl-ACP methyl ester + acyl carrier protein + CO2 | cytosol | - | 537012.5.peg.309 | -
3-ketoacyl-ACP-reductase (FabG) | 3-ketopimeloyl-ACP methyl ester + H+ + NADPH => 3-hydroxypimeloyl-ACP methyl ester + NADP+ | cytosol | - | 537012.5.peg.309 | -
3-hydroxyacyl-ACP-dehydratase (FabZ) | 3-hydroxypimeloyl-ACP methyl ester => Enoylpimeloyl-ACP methyl ester + H2O | cytosol | - | 537012.5.peg.309 | -
Enoyl-ACP-reductase (FabI) | Enoylpimeloyl-ACP methyl ester + H+ + NADPH => NADP+ + Pimeloyl-ACP methyl ester | cytosol | - | 537012.5.peg.309 | -
Cleavage of ester from pimeloyl-ACP methyl ester (BioH) | H2O + Pimeloyl-ACP methyl ester => H+ + methanol + Pimeloyl-ACP | cytosol | - | 537012.5.peg.3326 | -

Genes: 537012.5.peg.309, 537012.5.peg.306, 537012.5.peg.307, 537012.5.peg.4347, 537012.5.peg.2575, 537012.5.peg.402, 537012.5.peg.403, 537012.5.peg.240, 537012.5.peg.3326

Subsystem: Biotin metabolism